Transport in an organism or community that the file does not name
Subsystem of Core_model_1_0_0_alpha (Subasree514/Flux_Simulations), a genome-scale metabolic model of an organism or community that the file does not name. It holds 4 reactions.

reaction | equation | compartment | EC | gene rule | PMID
H2O2 transport,Vacuolar | HYDROGEN-PEROXIDE [cytoplasm] <-> HYDROGEN-PEROXIDE [vacuole] | several | - | - | -
no2 into chloroplast | Nitrite [cytoplasm] <-> Nitrite [plastid] | several | - | - | -
Extracellular transport | H2CO3 [cytoplasm] <-> H2CO3 [extracellular] | several | - | - | -
Chlorplastic tranport | H2CO3 [cytoplasm] <-> H2CO3 [plastid] | several | - | - | -